A KEGG organism pathway
Organism: Yersinia enterocolitica subsp. enterocolitica 8081 (serotype 0:8) (Prokaryotes > Bacteria > Enterobacteria > Yersinia)
The steps and any description are KEGG's general ones. This genome's genes are matched to them by orthology.

Reactions
3-Oxo-OPC8-CoA => OPC6-CoA. OPC6-CoA + Acetyl-CoA <=> CoA + 3-Oxo-OPC8-CoA (R07891, EC 2.3.1.16). Catalysed by acetyl-CoA acyltransferase: fadA (YE0267), YE1276.
3-Oxo-OPC6-CoA => OPC4-CoA. OPC4-CoA + Acetyl-CoA <=> CoA + 3-Oxo-OPC6-CoA (R07895, EC 2.3.1.16). Catalysed by acetyl-CoA acyltransferase: fadA, YE1276.
3-Oxo-OPC4-CoA => (+)-7-Isojasmonic acid CoA. (+)-7-Isojasmonic acid CoA + Acetyl-CoA <=> CoA + 3-Oxo-OPC4-CoA (R07899, EC 2.3.1.16). Catalysed by acetyl-CoA acyltransferase: fadA, YE1276.
Phosphatidylcholine => (9Z,12Z,15Z)-Octadecatrienoic acid. Phosphatidylcholine + H2O <=> 1-Acyl-sn-glycero-3-phosphocholine + (9Z,12Z,15Z)-Octadecatrienoic acid (R07859, EC 3.1.1.4). Catalysed by phospholipase A1/A2: pldA (YE0203).
Phosphatidylcholine => (9Z,12Z,15Z)-Octadecatrienoic acid. Phosphatidylcholine + H2O <=> 2-Acyl-sn-glycero-3-phosphocholine + (9Z,12Z,15Z)-Octadecatrienoic acid (R07860, EC 3.1.1.32). Catalysed by phospholipase A1/A2: pldA.

The pathway described above: alpha-Linolenic acid metabolism - Yersinia enterocolitica subsp. enterocolitica 8081 (serotype 0:8)
KEGG pathway yen00592
Class: Metabolism > Lipid metabolism
